Lactobacillus saerimneri DSM 16049 (Tjmoutinho/Lactobacillus): Reactions with no subsystem (part 1 of 2)
Organism: Ligilactobacillus saerimneri DSM 16049
251 reactions and 172 genes.

reaction | equation | compartment | EC | gene rule | PMID
rxn05457_c: [Acyl-carrier-protein] acetyltransferase | CoA + Myristoyl-ACP <-> Myristoyl-CoA + ACP | cytosol | - | 1122153_._4_._peg_._361 | -
rxn05459_c: stearyl-ACP:[acyl-carrier-protein] transferase | CoA + H+ + Octodecanoyl-ACP <-> strcoa + ACP | cytosol | 2.3.1.3 | 1122153_._4_._peg_._361 | -
rxn05453_c: 13-methyl-tetra-decanoyl-ACP:[acyl-carrier-protein] transferase | CoA + 2 H+ + 13-methyl-tetra-decanoyl-ACP <-> fa3coa + ACP | cytosol | 2.3.1.0 | 1122153_._4_._peg_._361 | -
rxn05358_c: 2-methylbutanoyl-CoA:[acyl-carrier-protein] transferase | 2-Methylbutyryl-CoA + ACP <-> CoA + H+ + 2-methylbutyryl-ACP | cytosol | 2.3.1.0 | 1122153_._4_._peg_._361 | -
rxn05359_c: 4-methyl-3-oxo-hexanoyl-ACP:malonyl-[acyl-carrier-protein] C-acyltransferase (decarboxylating) | Malonyl-acyl-carrierprotein- + 2-methylbutyryl-ACP -> CO2 + ACP + 4-methyl-3-oxo-hexanoyl-ACP | cytosol | 2.3.1.0 | (1122153_._4_._peg_._1438 or 1122153_._4_._peg_._359) and 1122153_._4_._peg_._363 | -
rxn05408_c: 2-methylpropionyl-CoA:[acyl-carrier-protein] transferase | Isobutyryl-CoA + ACP <-> CoA + H+ + isobutyryl-ACP | cytosol | 2.3.1.0 | 1122153_._4_._peg_._361 | -
rxn05409_c: 2-methylpropionyl-ACP:malonyl-[acyl-carrier-protein] C-acyltransferase (decarboxylating) | Malonyl-acyl-carrierprotein- + isobutyryl-ACP -> CO2 + ACP + 4-methyl-3-oxo-pentanoyl-ACP | cytosol | 2.3.1.0 | (1122153_._4_._peg_._1438 or 1122153_._4_._peg_._359) and 1122153_._4_._peg_._363 | -
rxn05452_c: 14-methyl-hexa-decanoyl-ACP:[acyl-carrier-protein] transferase | CoA + 2 H+ + 14-methyl-hexa-decanoyl-ACP <-> fa12coa + ACP | cytosol | 2.3.1.0 | 1122153_._4_._peg_._361 | -
rxn10215_c: anteisoheptadecanoyl-1-acylglycerol-3-phosphate O-acyltransferase | fa12coa + 1-anteisoheptadecanoyl-sn-glycerol 3-phosphate -> CoA + H+ + 1,2-dianteisoheptadecanoyl-sn-glycerol 3-phosphate | cytosol | 2.3.1.51 | - | -
rxn10254_c: anteisoheptadecanoyl-Diacylglycerol kinase | ATP + 1,2-Dianteisoheptadecanoyl-sn-glycerol <-> ADP + 1,2-dianteisoheptadecanoyl-sn-glycerol 3-phosphate | cytosol | 2.7.1.107 | 1122153_._4_._peg_._1130 | -
rxn10221_c: anteisoheptadecanoyl-phosphatidate cytidylyltransferase | CTP + 1,2-dianteisoheptadecanoyl-sn-glycerol 3-phosphate <-> PPi + H+ + CDP-1,2-dianteisoheptadecanoylglycerol | cytosol | 2.7.7.41 | 1122153_._4_._peg_._63 | -
rxn10260_c: anteisoheptadecanoyl-CDPdiacylglycerol:sn-glycerol-3-phosphate 3-phosphatidyltransferase | Glycerol-3-phosphate + CDP-1,2-dianteisoheptadecanoylglycerol <-> CMP + Dianteisoheptadecanoylphosphatidylglycerophosphate | cytosol | 2.7.8.5 | 1122153_._4_._peg_._1004 | -
rxn10266_c: anteisoheptadecanoyl-Phosphatidylglycerophosphate phosphohydrolase | H2O + Dianteisoheptadecanoylphosphatidylglycerophosphate -> Phosphate + H+ + Dianteisoheptadecanoylphosphatidylglycerol | cytosol | 3.1.3.27 | - | -
rxn10338_c: anteisoheptadecanoyl-cardiolipin synthase | 2 Dianteisoheptadecanoylphosphatidylglycerol -> Glycerol + Anteisoheptadecanoylcardiolipin (B. subtilis) | cytosol | - | - | -
rxn08669_c: Glycerophosphodiester phosphodiesterase (Glycerophosphoglycerol) | H2O + Glycerophosphoglycerol <-> H+ + Glycerol-3-phosphate + Glycerol | cytosol | 3.1.4.46 | 1122153_._4_._peg_._421 | -
rxn10262_c: isopentadecanoyl-CDPdiacylglycerol:sn-glycerol-3-phosphate 3-phosphatidyltransferase | Glycerol-3-phosphate + CDP-1,2-diisopentadecanoylglycerol <-> CMP + Diisopentadecanoylphosphatidylglycerophosphate | cytosol | 2.7.8.5 | 1122153_._4_._peg_._1004 | -
rxn10263_c: anteisopentadecanoyl-CDPdiacylglycerol:sn-glycerol-3-phosphate 3-phosphatidyltransferase | Glycerol-3-phosphate + CDP-1,2-dianteisopentadecanoylglycerol <-> CMP + Dianteisopentadecanoylphosphatidylglycerophosphate | cytosol | 2.7.8.5 | 1122153_._4_._peg_._1004 | -
rxn09111_c: Phosphatidylglycerol synthase (n-C16:0) | Glycerol-3-phosphate + CDP-1,2-dihexadecanoylglycerol <-> CMP + Phosphatidylglycerophosphate dihexadecanoyl | cytosol | 2.7.8.5 | 1122153_._4_._peg_._1004 | -
rxn09114_c: Phosphatidylglycerol synthase (n-C18:1) | Glycerol-3-phosphate + CDP-1,2-dioctadec-11-enoylglycerol <-> CMP + Phosphatidylglycerophosphate dioctadec-11-enoyl | cytosol | 2.7.8.5 | 1122153_._4_._peg_._1004 | -
rxn10264_c: isohexadecanoyl-CDPdiacylglycerol:sn-glycerol-3-phosphate 3-phosphatidyltransferase | Glycerol-3-phosphate + CDP-1,2-diisohexadecanoylglycerol <-> CMP + Diisohexadecanoylphosphatidylglycerophosphate | cytosol | 2.7.8.5 | 1122153_._4_._peg_._1004 | -
rxn09113_c: Phosphatidylglycerol synthase (n-C18:0) | Glycerol-3-phosphate + CDP-1,2-dioctadecanoylglycerol <-> CMP + Phosphatidylglycerophosphate dioctadecanoyl | cytosol | 2.7.8.5 | 1122153_._4_._peg_._1004 | -
rxn09110_c: Phosphatidylglycerol synthase (n-C14:1) | Glycerol-3-phosphate + CDP-1,2-ditetradec-7-enoylglycerol <-> CMP + Phosphatidylglycerophosphate ditetradec-7-enoyl | cytosol | 2.7.8.5 | 1122153_._4_._peg_._1004 | -
rxn09109_c: Phosphatidylglycerol synthase (n-C14:0) | Glycerol-3-phosphate + CDP-1,2-ditetradecanoylglycerol <-> CMP + Phosphatidylglycerophosphate ditetradecanoyl | cytosol | 2.7.8.5 | 1122153_._4_._peg_._1004 | -
rxn10259_c: isoheptadecanoyl-CDPdiacylglycerol:sn-glycerol-3-phosphate 3-phosphatidyltransferase | Glycerol-3-phosphate + CDP-1,2-diisoheptadecanoylglycerol <-> CMP + Diisoheptadecanoylphosphatidylglycerophosphate | cytosol | 2.7.8.5 | 1122153_._4_._peg_._1004 | -
rxn10265_c: isoheptadecanoyl-Phosphatidylglycerophosphate phosphohydrolase | H2O + Diisoheptadecanoylphosphatidylglycerophosphate -> Phosphate + H+ + Diisoheptadecanoylphosphatidylglycerol | cytosol | 3.1.3.27 | - | -
rxn10337_c: isoheptadecanoyl-cardiolipin synthase | 2 Diisoheptadecanoylphosphatidylglycerol -> Glycerol + Isoheptadecanoylcardiolipin (B. subtilis) | cytosol | - | - | -
bio1: GramPositiveBiomass auto biomass | 41.2914 ATP + 0.00793966 NAD + 0.00793966 NADP + 0.00793966 CoA + 0.00793966 FAD + 0.00793966 Pyridoxal phosphate + 0.00793966 S-Adenosyl-L-methionine + 0.261005 L-Glutamate + 0.00793966 Heme + 0.00793966 Mn2+ + 0.409331 Glycine + 0.00793966 Zn2+ + 0.267561 L-Alanine + 0.0424026 GTP + 0.323695 L-Lysine + 0.148326 L-Aspartate + 0.00793966 GSH + 0.00793966 Sulfate + 0.193398 L-Arginine + 0.0261242 CTP + 0.261005 L-Glutamine + 0.216753 L-Serine + 0.00793966 TPP + 0.00793966 Cu2+ + 0.113498 L-Methionine + 0.0282247 UTP + 0.00793966 Ca2+ + 0.0544956 L-Tryptophan + 0.176189 L-Phenylalanine + 41.257 H+ + 0.11104 L-Tyrosine + 0.056954 L-Cysteine + 0.00793966 Tetrahydrofolate + 0.00793966 Cl- + 0.34746 L-Leucine + 0.0154534 dATP + 0.00793966 Putrescine + 0.0819482 L-Histidine + 0.161028 L-Proline + 0.148326 L-Asparagine + 0.00793966 Co2+ + 0.307716 L-Valine + 0.186842 L-Threonine + 0.00793966 Calomide + 0.00793966 10-Formyltetrahydrofolate + 0.00793966 K+ + 0.00793966 Riboflavin + 0.0114221 dGTP + 0.00793966 Mg + 0.00793966 Spermidine + 0.270429 L-Isoleucine + 0.00793966 5-Methyltetrahydrofolate + 0.0114221 dCTP + 0.0154534 TTP + 0.00793966 Siroheme + 0.00180606 Bactoprenyl diphosphate + 0.00793966 Fe2+ + 0.00793966 fe3 + 0.00180606 tcam + 0.00793966 ACP + 0.00793966 2-Demethylmenaquinone 8 + 0.00793966 Menaquinone 8 + 0.00858713 phosphatidylethanolamine dioctadecanoyl + 0.00858713 Phosphatidylglycerol dioctadecanoyl + 0.00793966 Ubiquinone-8 + 0.00180606 Peptidoglycan polymer (n subunits) + 0.00180606 glycerol teichoic acid (n=45), linked, unsubstituted + 0.00180606 glycerol teichoic acid (n=45), linked, D-ala substituted + 0.00180606 glycerol teichoic acid (n=45), linked, glucose substituted + 0.00858713 Diisoheptadecanoylphosphatidylethanolamine + 0.00858713 Dianteisoheptadecanoylphosphatidylethanolamine + 0.00858713 Diisoheptadecanoylphosphatidylglycerol + 0.00858713 Dianteisoheptadecanoylphosphatidylglycerol + 0.00180606 Stearoyllipoteichoic acid (n=24), linked, unsubstituted + 0.00180606 Isoheptadecanoyllipoteichoic acid (n=24), linked, unsubstituted + 0.00180606 Anteisoheptadecanoyllipoteichoic acid (n=24), linked, unsubstituted + 0.00180606 Stearoyllipoteichoic acid (n=24), linked, glucose substituted + 0.00180606 Isoheptadecanoyllipoteichoic acid (n=24), linked, glucose substituted + 0.00180606 Anteisoheptadecanoyllipoteichoic acid (n=24), linked, glucose substituted + 0.00180606 Stearoyllipoteichoic acid (n=24), linked, N-acetyl-D-glucosamine + 0.00180606 Isoheptadecanoyllipoteichoic acid (n=24), linked, N-acetyl-D-glucosamine + 0.00180606 Anteisoheptadecanoyllipoteichoic acid (n=24), linked, N-acetyl-D-glucosamine + 0.00180606 Stearoyllipoteichoic acid (n=24), linked, D-alanine substituted + 0.00180606 Isoheptadecanoyllipoteichoic acid (n=24), linked, D-alanine substituted + 0.00180606 Anteisoheptadecanoyllipoteichoic acid (n=24), linked, D-alanine substituted + 0.00858713 Stearoylcardiolipin (B. subtilis) + 0.00858713 Isoheptadecanoylcardiolipin (B. subtilis) + 0.00858713 Anteisoheptadecanoylcardiolipin (B. subtilis) + Protein biosynthesis + DNA replication + RNA transcription -> 45.354 H2O + 41.257 ADP + 41.2491 Phosphate + 0.184897 PPi + 0.00793966 Dimethylbenzimidazole + 0.00793966 Cobinamide + Biomass + 0.00793966 apo-ACP + 0.00722423 Peptidoglycan polymer (n-1 subunits) | cytosol | - | - | -
rxn10199_c: Peptidoglycan subunit synthesis | Undecaprenyl-diphospho-N-acetylmuramoyl--N-acetylglucosamine-L-ala-D-glu-meso-2-6-diaminopimeloyl-D-ala-D-ala + Peptidoglycan polymer (n-1 subunits) <-> Bactoprenyl diphosphate + Peptidoglycan polymer (n subunits) | cytosol | - | 1122153_._4_._peg_._161 or 1122153_._4_._peg_._771 | -
rxn10196_c: Teichoic acid (D-alanine substituted) export | Prenol-45n teichoic acid-alanine substituted + Peptidoglycan polymer (n-1 subunits) -> H+ + Undecaprenylphosphate + glycerol teichoic acid (n=45), linked, D-ala substituted | cytosol | 3.6.3.40 | - | -
rxn10195_c: Teichoic acid (glucose substituted) export | Prenol-45n teichoic acid-glucose substituted + Peptidoglycan polymer (n-1 subunits) -> H+ + Undecaprenylphosphate + glycerol teichoic acid (n=45), linked, glucose substituted | cytosol | 3.6.3.40 | - | -
rxn10194_c: Teichoic acid (unsubstituted) export | Prenol-45n teichoic acid + Peptidoglycan polymer (n-1 subunits) -> H+ + Undecaprenylphosphate + glycerol teichoic acid (n=45), linked, unsubstituted | cytosol | 3.6.3.40 | - | -
rxn10261_c: isotetradecanoyl-CDPdiacylglycerol:sn-glycerol-3-phosphate 3-phosphatidyltransferase | Glycerol-3-phosphate + CDP-1,2-diisotetradecanoylglycerol <-> CMP + Diisotetradecanoylphosphatidylglycerophosphate | cytosol | 2.7.8.5 | 1122153_._4_._peg_._1004 | -
rxn09108_c: Phosphatidylglycerol synthase (n-C12:0) | Glycerol-3-phosphate + CDP-1,2-didodecanoylglycerol <-> CMP + Phosphatidylglycerophosphate didodecanoyl | cytosol | 2.7.8.5 | 1122153_._4_._peg_._1004 | -
rxn09112_c: Phosphatidylglycerol synthase (n-C16:1) | Glycerol-3-phosphate + CDP-1,2-dihexadec-9-enoylglycerol <-> CMP + Phosphatidylglycerophosphate dihexadec-9-enoyl | cytosol | 2.7.8.5 | 1122153_._4_._peg_._1004 | -
rxn10206_c: anteisoheptadecanoyl-glycerol-3-phosphate O-acyltransferase | Glycerol-3-phosphate + fa12coa -> CoA + 1-anteisoheptadecanoyl-sn-glycerol 3-phosphate | cytosol | 2.3.1.15 | - | -
rxn08822_c: Lysophospholipase L2 (2-acylglycerophosphotidate, n-C18:0) | 2 H+ + Glycerol-3-phosphate + ocdca -> H2O + 2-octadecanoyl-sn-glycerol 3-phosphate | cytosol | 3.1.1.5 | - | -
rxn09128_c: Phospholipase A1 (phosphatidate, n-C18:0) (periplasm) | H+ + ocdca + 2-octadecanoyl-sn-glycerol 3-phosphate -> H2O + 1,2-dioctadecanoyl-sn-glycerol 3-phosphate | cytosol | 3.1.1.32 | - | -
rxn08311_c: CDP-diacylglycerol synthetase (n-C18:0) | CTP + 1,2-dioctadecanoyl-sn-glycerol 3-phosphate <-> PPi + H+ + CDP-1,2-dioctadecanoylglycerol | cytosol | 2.7.7.41 | 1122153_._4_._peg_._63 | -
rxn08299_c: diacylglycerol kinase (n-C18:0) | ATP + 1,2-Diacyl-sn-glycerol dioctadecanoyl <-> ADP + 1,2-dioctadecanoyl-sn-glycerol 3-phosphate | cytosol | 2.7.1.107 | 1122153_._4_._peg_._1130 | -
rxn10205_c: isoheptadecanoyl-glycerol-3-phosphate O-acyltransferase | Glycerol-3-phosphate + fa11coa -> CoA + 1-isoheptadecanoyl-sn-glycerol 3-phosphate | cytosol | 2.3.1.15 | - | -
rxn10214_c: isoheptadecanoyl-1-acylglycerol-3-phosphate O-acyltransferase | fa11coa + 1-isoheptadecanoyl-sn-glycerol 3-phosphate -> CoA + H+ + 1,2-diisoheptadecanoyl-sn-glycerol 3-phosphate | cytosol | 2.3.1.51 | - | -
rxn10253_c: isoheptadecanoyl-Diacylglycerol kinase | ATP + 1,2-Diisoheptadecanoyl-sn-glycerol <-> ADP + 1,2-diisoheptadecanoyl-sn-glycerol 3-phosphate | cytosol | 2.7.1.107 | 1122153_._4_._peg_._1130 | -
rxn10220_c: isoheptadecanoyl-phosphatidate cytidylyltransferase | CTP + 1,2-diisoheptadecanoyl-sn-glycerol 3-phosphate <-> PPi + H+ + CDP-1,2-diisoheptadecanoylglycerol | cytosol | 2.7.7.41 | 1122153_._4_._peg_._63 | -
rxn10226_c: isoheptadecanoyl-CDPdiacylglycerol-serine O-phosphatidyltransferase | L-Serine + CDP-1,2-diisoheptadecanoylglycerol -> CMP + 2 H+ + Diisoheptadecanoylphosphatidylserine | cytosol | 2.7.8.8 | - | -
rxn10232_c: isoheptadecanoyl-phosphatidylserine decarboxylase | 2 H+ + Diisoheptadecanoylphosphatidylserine -> CO2 + Diisoheptadecanoylphosphatidylethanolamine | cytosol | 4.1.1.65 | - | -
rxn10227_c: anteisoheptadecanoyl-CDPdiacylglycerol-serine O-phosphatidyltransferase | L-Serine + CDP-1,2-dianteisoheptadecanoylglycerol -> CMP + 2 H+ + Dianteisoheptadecanoylphosphatidylserine | cytosol | 2.7.8.8 | - | -
rxn10233_c: anteisoheptadecanoyl-phosphatidylserine decarboxylase | 2 H+ + Dianteisoheptadecanoylphosphatidylserine -> CO2 + Dianteisoheptadecanoylphosphatidylethanolamine | cytosol | 4.1.1.65 | - | -
rxn05451_c: 12-methyl-tetra-decanoyl-ACP:[acyl-carrier-protein] transferase | CoA + 2 H+ + 12-methyl-tetra-decanoyl-ACP <-> fa4coa + ACP | cytosol | 2.3.1.0 | 1122153_._4_._peg_._361 | -
rxn05455_c: 12-methyl-tridecanoyl-ACP:[acyl-carrier-protein] transferase | CoA + 2 H+ + 12-methyl-tridecanoyl-ACP <-> fa1coa + ACP | cytosol | 2.3.1.0 | 1122153_._4_._peg_._361 | -
rxn05454_c: 15-methyl-hexa-decanoyl-ACP:[acyl-carrier-protein] transferase | CoA + 2 H+ + 15-methyl-hexa-decanoyl-ACP <-> fa11coa + ACP | cytosol | 2.3.1.0 | 1122153_._4_._peg_._361 | -
rxn05456_c: 14-methyl-pentadecanoyl-ACP:[acyl-carrier-protein] transferase | CoA + 2 H+ + 14-methyl-pentadecanoyl-ACP <-> fa6coa + ACP | cytosol | 2.3.1.0 | 1122153_._4_._peg_._361 | -
rxn05383_c: 3-methylbutanoyl-CoA:[acyl-carrier-protein] transferase | Isovaleryl-CoA + ACP <-> CoA + H+ + isovaleryl-ACP | cytosol | 2.3.1.0 | 1122153_._4_._peg_._361 | -
rxn05384_c: 3-methylbutanoyl-ACP:malonyl-[acyl-carrier-protein] C-acyltransferase (decarboxylating) | Malonyl-acyl-carrierprotein- + isovaleryl-ACP -> CO2 + ACP + 5-methyl-3-oxo-hexanoyl-ACP | cytosol | 2.3.1.0 | (1122153_._4_._peg_._1438 or 1122153_._4_._peg_._359) and 1122153_._4_._peg_._363 | -
rxn05385_c: 5-methyl-3-oxo-hexanoyl-ACP:NADP+ oxidoreductase | NADPH + H+ + 5-methyl-3-oxo-hexanoyl-ACP -> NADP + 5-methyl-3-hydroxy-hexanoyl-ACP | cytosol | 1.1.1.0 | - | -
rxn05386_c: 5-methyl-3-hydroxy-hexanoyl-ACP hydro-lyase | 5-methyl-3-hydroxy-hexanoyl-ACP -> H2O + 5-methyl-trans-hex-2-enoyl-ACP | cytosol | 4.2.1.0 | - | -
rxn05439_c: 5-methyl-trans-hex-2-enoyl-ACP:NAD+ oxidoreductase (A-specific) | NADH + H+ + 5-methyl-trans-hex-2-enoyl-ACP -> NAD + 5-methyl-hexanoyl-ACP | cytosol | 1.3.1.0 | 1122153_._4_._peg_._369 | -
rxn05388_c: 5-methyl-hexanoyl-ACP:malonyl-[acyl-carrier-protein] C-acyltransferase (decarboxylating) | Malonyl-acyl-carrierprotein- + 5-methyl-hexanoyl-ACP -> CO2 + ACP + 7-methyl-3-oxo-octanoyl-ACP | cytosol | 2.3.1.0 | (1122153_._4_._peg_._1438 or 1122153_._4_._peg_._359) and 1122153_._4_._peg_._363 | -
rxn05389_c: 7-methyl-3-oxo-octanoyl-ACP:NADP+ oxidoreductase | NADPH + H+ + 7-methyl-3-oxo-octanoyl-ACP -> NADP + 7-methyl-3-hydroxy-octanoyl-ACP | cytosol | 1.1.1.0 | - | -
rxn05390_c: 7-methyl-3-hydroxy-octanoyl-ACP hydro-lyase | 7-methyl-3-hydroxy-octanoyl-ACP -> H2O + 7-methyl-trans-oct-2-enoyl-ACP | cytosol | 4.2.1.0 | - | -
rxn05440_c: 7-methyl-trans-oct-2-enoyl-ACP:NAD+ oxidoreductase (A-specific) | NADH + H+ + 7-methyl-trans-oct-2-enoyl-ACP -> NAD + 7-methyl-octanoyl-ACP | cytosol | 1.3.1.0 | 1122153_._4_._peg_._369 | -
rxn05392_c: 7-methyl-octanoyl-ACP:malonyl-[acyl-carrier-protein] C-acyltransferase (decarboxylating) | Malonyl-acyl-carrierprotein- + 7-methyl-octanoyl-ACP -> CO2 + ACP + 9-methyl-3-oxo-decanoyl-ACP | cytosol | 2.3.1.0 | (1122153_._4_._peg_._1438 or 1122153_._4_._peg_._359) and 1122153_._4_._peg_._363 | -
rxn05393_c: 9-methyl-3-oxo-decanoyl-ACP:NADP+ oxidoreductase | NADPH + H+ + 9-methyl-3-oxo-decanoyl-ACP -> NADP + 9-methyl-3-hydroxy-decanoyl-ACP | cytosol | 1.1.1.0 | - | -
rxn05394_c: 9-methyl-3-hydroxy-decanoyl-ACP hydro-lyase | 9-methyl-3-hydroxy-decanoyl-ACP -> H2O + 9-methyl-trans-dec-2-enoyl-ACP | cytosol | 4.2.1.0 | - | -
rxn05441_c: 9-methyl-trans-dec-2-enoyl-ACP:NAD+ oxidoreductase (A-specific) | NADH + H+ + 9-methyl-trans-dec-2-enoyl-ACP -> NAD + 9-methyl-decanoyl-ACP | cytosol | 1.3.1.0 | 1122153_._4_._peg_._369 | -
rxn05396_c: 9-methyl-decanoyl-ACP:malonyl-[acyl-carrier-protein] C-acyltransferase (decarboxylating) | Malonyl-acyl-carrierprotein- + 9-methyl-decanoyl-ACP -> CO2 + ACP + 11-methyl-3-oxo-dodecanoyl-ACP | cytosol | 2.3.1.0 | (1122153_._4_._peg_._1438 or 1122153_._4_._peg_._359) and 1122153_._4_._peg_._363 | -
rxn05397_c: 11-methyl-3-oxo-dodecanoyl-ACP:NADP+ oxidoreductase | NADPH + H+ + 11-methyl-3-oxo-dodecanoyl-ACP -> NADP + 11-methyl-3-hydroxy-dodecanoyl-ACP | cytosol | 1.1.1.0 | - | -
rxn05398_c: 11-methyl-3-hydroxy-dodecanoyl-ACP hydro-lyase | 11-methyl-3-hydroxy-dodecanoyl-ACP -> H2O + 11-methyl-trans-dodec-2-enoyl-ACP | cytosol | 4.2.1.0 | - | -
rxn05442_c: 11-methyl-trans-dodec-2-enoyl-ACP:NAD+ oxidoreductase (A-specific) | NADH + H+ + 11-methyl-trans-dodec-2-enoyl-ACP -> NAD + 11-methyl-dodecanoyl-ACP | cytosol | 1.3.1.0 | 1122153_._4_._peg_._369 | -
rxn05400_c: 11-methyl-dodecanoyl-ACP:malonyl-[acyl-carrier-protein] C-acyltransferase (decarboxylating) | Malonyl-acyl-carrierprotein- + 11-methyl-dodecanoyl-ACP -> CO2 + ACP + 13-methyl-3-oxo-tetra-decanoyl-ACP | cytosol | 2.3.1.0 | (1122153_._4_._peg_._1438 or 1122153_._4_._peg_._359) and 1122153_._4_._peg_._363 | -
rxn05401_c: 13-methyl-3-oxo-tetra-decanoyl-ACP:NADP+ oxidoreductase | NADPH + H+ + 13-methyl-3-oxo-tetra-decanoyl-ACP -> NADP + 13-methyl-3-hydroxy-tetra-decanoyl-ACP | cytosol | 1.1.1.0 | - | -
rxn05402_c: 13-methyl-3-hydroxy-tetra-decanoyl-ACP hydro-lyase | 13-methyl-3-hydroxy-tetra-decanoyl-ACP -> H2O + 13-methyl-trans-tetra-dec-2-enoyl-ACP | cytosol | 4.2.1.0 | - | -
rxn05443_c: 13-methyl-trans-tetra-dec-2-enoyl-ACP:NAD+ oxidoreductase (A-specific) | NADH + H+ + 13-methyl-trans-tetra-dec-2-enoyl-ACP -> NAD + 13-methyl-tetra-decanoyl-ACP | cytosol | 1.3.1.0 | 1122153_._4_._peg_._369 | -
rxn05404_c: 13-methyl-tetra-decanoyl-ACP:malonyl-[acyl-carrier-protein] C-acyltransferase (decarboxylating) | Malonyl-acyl-carrierprotein- + 13-methyl-tetra-decanoyl-ACP -> CO2 + ACP + 15-methyl-3-oxo-hexa-decanoyl-ACP | cytosol | 2.3.1.0 | (1122153_._4_._peg_._1438 or 1122153_._4_._peg_._359) and 1122153_._4_._peg_._363 | -
rxn05405_c: 15-methyl-3-oxo-hexa-decanoyl-ACP:NADP+ oxidoreductase | NADPH + H+ + 15-methyl-3-oxo-hexa-decanoyl-ACP -> NADP + 15-methyl-3-hydroxy-hexa-decanoyl-ACP | cytosol | 1.1.1.0 | - | -
rxn05406_c: 15-methyl-3-hydroxy-hexa-decanoyl-ACP hydro-lyase | 15-methyl-3-hydroxy-hexa-decanoyl-ACP -> H2O + 15-methyl-trans-hexa-dec-2-enoyl-ACP | cytosol | 4.2.1.0 | - | -
rxn05444_c: 15-methyl-trans-hexa-dec-2-enoyl-ACP:NAD+ oxidoreductase (A-specific) | NADH + H+ + 15-methyl-trans-hexa-dec-2-enoyl-ACP -> NAD + 15-methyl-hexa-decanoyl-ACP | cytosol | 1.3.1.0 | 1122153_._4_._peg_._369 | -
rxn05360_c: 4-methyl-3-oxo-hexanoyl-ACP:NADP+ oxidoreductase | NADPH + H+ + 4-methyl-3-oxo-hexanoyl-ACP -> NADP + 4-methyl-3-hydroxy-hexanoyl-ACP | cytosol | 1.1.1.0 | - | -
rxn05361_c: 4-methyl-3-hydroxy-hexanoyl-ACP hydro-lyase | 4-methyl-3-hydroxy-hexanoyl-ACP -> H2O + 4-methyl-trans-hex-2-enoyl-ACP | cytosol | 4.2.1.0 | - | -
rxn05433_c: 4-methyl-trans-hex-2-enoyl-ACP:NAD+ oxidoreductase (A-specific) | NADH + H+ + 4-methyl-trans-hex-2-enoyl-ACP -> NAD + 4-methyl-hexanoyl-ACP | cytosol | 1.3.1.0 | 1122153_._4_._peg_._369 | -
rxn05363_c: 4-methyl-hexanoyl-ACP:malonyl-[acyl-carrier-protein] C-acyltransferase (decarboxylating) | Malonyl-acyl-carrierprotein- + 4-methyl-hexanoyl-ACP -> CO2 + ACP + 6-methyl-3-oxo-octanoyl-ACP | cytosol | 2.3.1.0 | (1122153_._4_._peg_._1438 or 1122153_._4_._peg_._359) and 1122153_._4_._peg_._363 | -
rxn05364_c: 6-methyl-3-oxo-octanoyl-ACP:NADP+ oxidoreductase | NADPH + H+ + 6-methyl-3-oxo-octanoyl-ACP -> NADP + 6-methyl-3-hydroxy-octanoyl-ACP | cytosol | 1.1.1.0 | - | -
rxn05365_c: 6-methyl-3-hydroxy-octanoyl-ACP hydro-lyase | 6-methyl-3-hydroxy-octanoyl-ACP -> H2O + 6-methyl-trans-oct-2-enoyl-ACP | cytosol | 4.2.1.0 | - | -
rxn05434_c: 6-methyl-trans-oct-2-enoyl-ACP:NAD+ oxidoreductase (A-specific) | NADH + H+ + 6-methyl-trans-oct-2-enoyl-ACP -> NAD + 6-methyl-octanoyl-ACP | cytosol | 1.3.1.0 | 1122153_._4_._peg_._369 | -
rxn05367_c: 6-methyl-octanoyl-ACP:malonyl-[acyl-carrier-protein] C-acyltransferase (decarboxylating) | Malonyl-acyl-carrierprotein- + 6-methyl-octanoyl-ACP -> CO2 + ACP + 8-methyl-3-oxo-decanoyl-ACP | cytosol | 2.3.1.0 | (1122153_._4_._peg_._1438 or 1122153_._4_._peg_._359) and 1122153_._4_._peg_._363 | -
rxn05368_c: 8-methyl-3-oxo-decanoyl-ACP:NADP+ oxidoreductase | NADPH + H+ + 8-methyl-3-oxo-decanoyl-ACP -> NADP + 8-methyl-3-hydroxy-decanoyl-ACP | cytosol | 1.1.1.0 | - | -
rxn05369_c: 8-methyl-3-hydroxy-decanoyl-ACP hydro-lyase | 8-methyl-3-hydroxy-decanoyl-ACP -> H2O + 8-methyl-trans-dec-2-enoyl-ACP | cytosol | 4.2.1.0 | - | -
rxn05435_c: 8-methyl-trans-dec-2-enoyl-ACP:NAD+ oxidoreductase (A-specific) | NADH + H+ + 8-methyl-trans-dec-2-enoyl-ACP -> NAD + 8-methyl-decanoyl-ACP | cytosol | 1.3.1.0 | 1122153_._4_._peg_._369 | -
rxn05371_c: 8-methyl-decanoyl-ACP:malonyl-[acyl-carrier-protein] C-acyltransferase (decarboxylating) | Malonyl-acyl-carrierprotein- + 8-methyl-decanoyl-ACP -> CO2 + ACP + 10-methyl-3-oxo-dodecanoyl-ACP | cytosol | 2.3.1.0 | (1122153_._4_._peg_._1438 or 1122153_._4_._peg_._359) and 1122153_._4_._peg_._363 | -
rxn05372_c: 10-methyl-3-oxo-dodecanoyl-ACP:NADP+ oxidoreductase | NADPH + H+ + 10-methyl-3-oxo-dodecanoyl-ACP -> NADP + 10-methyl-3-hydroxy-dodecanoyl-ACP | cytosol | 1.1.1.0 | - | -
rxn05373_c: 10-methyl-3-hydroxy-dodecanoyl-ACP hydro-lyase | 10-methyl-3-hydroxy-dodecanoyl-ACP -> H2O + 10-methyl-trans-dodec-2-enoyl-ACP | cytosol | 4.2.1.0 | - | -
rxn05436_c: 10-methyl-trans-dodec-2-enoyl-ACP:NAD+ oxidoreductase (A-specific) | NADH + H+ + 10-methyl-trans-dodec-2-enoyl-ACP -> NAD + 10-methyl-dodecanoyl-ACP | cytosol | 1.3.1.0 | 1122153_._4_._peg_._369 | -
rxn05375_c: 10-methyl-dodecanoyl-ACP:malonyl-[acyl-carrier-protein] C-acyltransferase (decarboxylating) | Malonyl-acyl-carrierprotein- + 10-methyl-dodecanoyl-ACP -> CO2 + ACP + 12-methyl-3-oxo-tetra-decanoyl-ACP | cytosol | 2.3.1.0 | (1122153_._4_._peg_._1438 or 1122153_._4_._peg_._359) and 1122153_._4_._peg_._363 | -
rxn05376_c: 12-methyl-3-oxo-tetra-decanoyl-ACP:NADP+ oxidoreductase | NADPH + H+ + 12-methyl-3-oxo-tetra-decanoyl-ACP -> NADP + 12-methyl-3-hydroxy-tetra-decanoyl-ACP | cytosol | 1.1.1.0 | - | -
rxn05377_c: 12-methyl-3-hydroxy-tetra-decanoyl-ACP hydro-lyase | 12-methyl-3-hydroxy-tetra-decanoyl-ACP -> H2O + 12-methyl-trans-tetra-dec-2-enoyl-ACP | cytosol | 4.2.1.0 | - | -
rxn05437_c: 12-methyl-trans-tetra-dec-2-enoyl-ACP:NAD+ oxidoreductase (A-specific) | NADH + H+ + 12-methyl-trans-tetra-dec-2-enoyl-ACP -> NAD + 12-methyl-tetra-decanoyl-ACP | cytosol | 1.3.1.0 | 1122153_._4_._peg_._369 | -
rxn05379_c: 12-methyl-tetra-decanoyl-ACP:malonyl-[acyl-carrier-protein] C-acyltransferase (decarboxylating) | Malonyl-acyl-carrierprotein- + 12-methyl-tetra-decanoyl-ACP -> CO2 + ACP + 14-methyl-3-oxo-hexa-decanoyl-ACP | cytosol | 2.3.1.0 | (1122153_._4_._peg_._1438 or 1122153_._4_._peg_._359) and 1122153_._4_._peg_._363 | -
rxn05380_c: 14-methyl-3-oxo-hexa-decanoyl-ACP:NADP+ oxidoreductase | NADPH + H+ + 14-methyl-3-oxo-hexa-decanoyl-ACP -> NADP + 14-methyl-3-hydroxy-hexa-decanoyl-ACP | cytosol | 1.1.1.0 | - | -
rxn05381_c: 14-methyl-3-hydroxy-hexa-decanoyl-ACP hydro-lyase | 14-methyl-3-hydroxy-hexa-decanoyl-ACP -> H2O + 14-methyl-trans-hexa-dec-2-enoyl-ACP | cytosol | 4.2.1.0 | - | -
rxn05438_c: 14-methyl-trans-hexa-dec-2-enoyl-ACP:NAD+ oxidoreductase (A-specific) | NADH + H+ + 14-methyl-trans-hexa-dec-2-enoyl-ACP -> NAD + 14-methyl-hexa-decanoyl-ACP | cytosol | 1.3.1.0 | 1122153_._4_._peg_._369 | -
rxn13783_c: DNA replication | -> DNA replication | cytosol | - | (1122153_._4_._peg_._203 or 1122153_._4_._peg_._696) and 1122153_._4_._peg_._1109 and 1122153_._4_._peg_._1110 and 1122153_._4_._peg_._1118 and 1122153_._4_._peg_._1171 and 1122153_._4_._peg_._141 and 1122153_._4_._peg_._1418 and 1122153_._4_._peg_._1478 and 1122153_._4_._peg_._1602 and 1122153_._4_._peg_._216 and 1122153_._4_._peg_._217 and 1122153_._4_._peg_._230 and 1122153_._4_._peg_._231 and 1122153_._4_._peg_._76 and 1122153_._4_._peg_._774 and 1122153_._4_._peg_._781 and 1122153_._4_._peg_._782 and 1122153_._4_._peg_._858 and 1122153_._4_._peg_._91 | -
rxn12637_c: aminopeptidase | H2O + gly-asp-L <-> Glycine + L-Aspartate | cytosol | 3.4.13.18 | 1122153_._4_._peg_._1043 or 1122153_._4_._peg_._50 | -
rxn12846_c: Gly-Phe aminopeptidase | H2O + Gly-Phe <-> Glycine + L-Phenylalanine | cytosol | 3.4.11.2 | 1122153_._4_._peg_._1043 or 1122153_._4_._peg_._50 | -
rxn12641_c: aminopeptidase | H2O + L-alanylglycine <-> Glycine + L-Alanine | cytosol | 3.4.13.18 | 1122153_._4_._peg_._1043 or 1122153_._4_._peg_._50 | -
rxn12847_c: Gly-Try aminopeptidase | H2O + Gly-Tyr <-> Glycine + L-Tyrosine | cytosol | 3.4.11.2 | 1122153_._4_._peg_._1043 or 1122153_._4_._peg_._50 | -
rxn12646_c: aminopeptidase | H2O + Gly-Gln <-> Glycine + L-Glutamine | cytosol | 3.4.13.18 | 1122153_._4_._peg_._1043 or 1122153_._4_._peg_._50 | -
rxn12844_c: Gly-Cys aminopeptidase | H2O + Gly-Cys <-> Glycine + L-Cysteine | cytosol | 3.4.11.2 | 1122153_._4_._peg_._1043 or 1122153_._4_._peg_._50 | -
rxn12634_c: methionyl aminopeptidase | H2O + gly-glu-L <-> L-Glutamate + Glycine | cytosol | - | 1122153_._4_._peg_._1043 or 1122153_._4_._peg_._50 | -
rxn01210_c: 10-Formyltetrahydrofolate:L-glutamate ligase (ADP-forming) | ATP + L-Glutamate + 10-Formyltetrahydrofolate -> ADP + Phosphate + H+ + 10-Formyl-THF-L-glutamate | cytosol | 6.3.2.12, 6.3.2.17 | 1122153_._4_._peg_._507 and 1122153_._4_._peg_._507 | -
rxn12640_c: methionyl aminopeptidase | H2O + ala-L-glu-L <-> L-Glutamate + L-Alanine | cytosol | - | 1122153_._4_._peg_._1043 or 1122153_._4_._peg_._50 | -
rxn02339_c: 4-Hydroxy-L-glutamate:2-oxoglutarate aminotransferase | 2-Oxoglutarate + 4-Hydroxy-L-glutamate <-> L-Glutamate + 4-Hydroxy-2-oxoglutarate | cytosol | 2.6.1.23 | 1122153_._4_._peg_._1079 or 1122153_._4_._peg_._768 | -
rxn00181_c: ATP:L-glutamate 1-phosphotransferase | ATP + L-Glutamate + H+ <-> ADP + L-Glutamyl 1-phosphate | cytosol | 2.7.2.13 | 1122153_._4_._peg_._1219 | -
rxn12644_c: methionyl aminopeptidase | H2O + ala-L-Thr-L <-> L-Alanine + L-Threonine | cytosol | - | 1122153_._4_._peg_._1043 or 1122153_._4_._peg_._50 | -
rxn12639_c: aminopeptidase | H2O + Ala-Gln <-> L-Alanine + L-Glutamine | cytosol | 3.4.13.18 | 1122153_._4_._peg_._1043 or 1122153_._4_._peg_._50 | -
rxn12633_c: aminopeptidase | H2O + ala-L-asp-L <-> L-Alanine + L-Aspartate | cytosol | 3.4.13.18 | 1122153_._4_._peg_._1043 or 1122153_._4_._peg_._50 | -
rxn12642_c: aminopeptidase | H2O + Ala-His <-> L-Alanine + L-Histidine | cytosol | 3.4.13.18 | 1122153_._4_._peg_._1043 or 1122153_._4_._peg_._50 | -
rxn12636_c: methionyl aminopeptidase | H2O + H+ + met-L-ala-L <-> L-Alanine + L-Methionine | cytosol | - | 1122153_._4_._peg_._1043 or 1122153_._4_._peg_._50 | -
rxn12635_c: aminopeptidase | H2O + Gly-Met <-> Glycine + L-Methionine | cytosol | 3.4.13.18 | 1122153_._4_._peg_._1043 or 1122153_._4_._peg_._50 | -
rxn12845_c: Gly-Leu aminopeptidase | H2O + Gly-Leu <-> Glycine + L-Leucine | cytosol | 3.4.11.2 | 1122153_._4_._peg_._1043 or 1122153_._4_._peg_._50 | -
rxn03094_c: Glycodeoxycholate amidohydrolase | H2O + Glycodeoxycholate <-> Glycine + Deoxycholate | cytosol | 3.5.1.24 | 1122153_._4_._peg_._752 or 1122153_._4_._peg_._855 | -
rxn12645_c: methionyl aminopeptidase | H2O + gly-asn-L <-> Glycine + L-Asparagine | cytosol | - | 1122153_._4_._peg_._1043 or 1122153_._4_._peg_._50 | -
rxn03095_c: Taurodeoxycholate amidohydrolase | H2O + Taurodeoxycholate <-> Taurine + Deoxycholate | cytosol | 3.5.1.24 | 1122153_._4_._peg_._752 or 1122153_._4_._peg_._855 | -
rxn09310_c: thiazole phosphate synthesis | ATP + L-Tyrosine + L-Cysteine + 1-deoxy-D-xylulose5-phosphate -> H2O + CO2 + PPi + AMP + L-Alanine + 2 H+ + 4-Methyl-5--2-phosphoethyl-thiazole + 4-Hydroxy-benzylalcohol | cytosol | - | 1122153_._4_._peg_._467 | -
rxn03046_c: ATP:guanidinoethyyl-methyl-phosphate phosphotransferase | ATP + Guanidinoethyl methyl phosphate <-> ADP + H+ + N'-Phosphoguanidinoethyl methyl phosphate | cytosol | 2.7.3.7 | 1122153_._4_._peg_._1569 | -